AGORA2 Cutibacterium acnes HL072PA2: Glutathione metabolism
Organism: Cutibacterium acnes HL072PA2
5 reactions and 9 genes.

reaction | equation | compartment | EC | gene rule | PMID
Alanyl Aminopeptidase (Cys-Gly) | L-cysteinylglycine + H2O → L-cysteine + Glycine | cytosol | 3.4.11.1, 3.4.11.2, 3.4.11.23, 3.4.13.-, 3.4.13.18 | (HMPREF9573_RS05280 or HMPREF9573_RS07545) or HMPREF9573_RS05435 or (HMPREF9573_RS06795 or HMPREF9573_RS06790) or (HMPREF9573_RS06795 or HMPREF9573_RS06790) or WP_002515519.1 | -
Gamma-Glutamylcysteine Synthetase | ATP + L-cysteine + L-glutamate → ADP + gamma-L-Glutamyl-L-cysteine + H+ + phosphate | cytosol | 6.3.2.2 | - | -
Glutathione Synthetase | ATP + gamma-L-Glutamyl-L-cysteine + Glycine → ADP + Reduced glutathione + H+ + phosphate | cytosol | 6.3.2.3 | - | -
Gamma-glutamyltransferase | L-cysteinylglycine + L-glutamate → Reduced glutathione + H2O | cytosol | 2.3.2.2 | - | -
trypanothione:hydroperoxide oxidoreductase | N1,N8-Bis(glutathionyl)spermidine + Hydroperoxide ⇌ H2O + ROH + Trypanothione disulfide | cytosol | - | WP_002514430.1 or WP_002515818.1 or WP_002516758.1 | -

Genes: HMPREF9573_RS05280, HMPREF9573_RS07545, HMPREF9573_RS05435, HMPREF9573_RS06795, HMPREF9573_RS06790, WP_002515519.1, WP_002514430.1, WP_002515818.1, WP_002516758.1